A KEGG organism pathway
Organism: Enterobacter sp. SES19 (Prokaryotes > Bacteria > Enterobacteria > Enterobacter)
The steps and any description are KEGG's general ones. This genome's genes are matched to them by orthology.
Only part of this genome's gene assignments is listed here.

[Reactions]
  L-Tyrosine <=> 3-(4-Hydroxyphenyl)pyruvate. L-Tyrosine + 2-Oxoglutarate <=> 3-(4-Hydroxyphenyl)pyruvate + L-Glutamate (R00734, EC 2.6.1.1, 2.6.1.57, 2.6.1.9). Catalysed by aspartate aminotransferase: aspC (GXP72_07660); histidinol-phosphate aminotransferase: hisC (GXP72_15000); aromatic-amino-acid transaminase: tyrB (GXP72_01640).
  Prephenate => 3-(4-Hydroxyphenyl)pyruvate. Prephenate + NAD+ <=> 3-(4-Hydroxyphenyl)pyruvate + CO2 + NADH + H+ (R01728, EC 1.3.1.12). Catalysed by chorismate mutase / prephenate dehydrogenase: tyrA (GXP72_17465).

This pathway is Novobiocin biosynthesis - Enterobacter sp. SES19.
KEGG pathway ente00401
Class: Metabolism > Biosynthesis of other secondary metabolites
